One subsystem of Paenibacillus_SEED_model (davidarturolr/BCOM4102), a genome-scale metabolic model of an organism or community that the file does not name: 4 reactions and 19 genes.
The model file names no subsystems; reactions are grouped by the subsystem or pathway that their identifiers have in BiGG, VMH, KEGG or MetaCyc, so a group may be only a fragment of its pathway.

reaction | equation | compartment | EC | gene rule | PMID
beta-D-Galactosyl-1,4-beta-D-glucosylceramide galactohydrolase | H2O + LacCer <=> Galactose + Glucocerebroside | cytosol_0 | 3.2.1.23 | fig|6666666.757261.peg.540 or fig|6666666.757261.peg.247 or fig|6666666.757261.peg.4262 or fig|6666666.757261.peg.2758 or fig|6666666.757261.peg.1954 or fig|6666666.757261.peg.1233 or fig|6666666.757261.peg.288 or fig|6666666.757261.peg.1468 or fig|6666666.757261.peg.3130 or fig|6666666.757261.peg.1459 or fig|6666666.757261.peg.1833 or fig|6666666.757261.peg.4398 | -
beta-D-Galactosyl-1,4-beta-D-glucosylceramide galactohydrolase | H2O + LacCer <=> beta D-Galactose + Glucocerebroside | cytosol_0 | 3.2.1.23 | fig|6666666.757261.peg.247 or fig|6666666.757261.peg.4262 or fig|6666666.757261.peg.540 or fig|6666666.757261.peg.2758 or fig|6666666.757261.peg.3130 or fig|6666666.757261.peg.1468 or fig|6666666.757261.peg.1233 or fig|6666666.757261.peg.288 or fig|6666666.757261.peg.1954 or fig|6666666.757261.peg.4398 or fig|6666666.757261.peg.1459 or fig|6666666.757261.peg.1833 | -
Sphingomyelin cholinephosphohydrolase | H2O + Sphingomyelin <=> H+ + Ceramide + Phosphocholine | cytosol_0 | 3.1.4.12 | fig|6666666.757261.peg.2811 | -
Acylneuraminyl hydrolase | Neu5Ac + Cerebroside <=> H2O + GM4 | cytosol_0 | 3.2.1.18 | fig|6666666.757261.peg.3799 or fig|6666666.757261.peg.1340 or fig|6666666.757261.peg.1643 or fig|6666666.757261.peg.2056 or fig|6666666.757261.peg.2055 or fig|6666666.757261.peg.4657 | -

Genes: fig|6666666.757261.peg.540, fig|6666666.757261.peg.247, fig|6666666.757261.peg.4262, fig|6666666.757261.peg.2758, fig|6666666.757261.peg.1954, fig|6666666.757261.peg.1233, fig|6666666.757261.peg.288, fig|6666666.757261.peg.1468, fig|6666666.757261.peg.3130, fig|6666666.757261.peg.1459, fig|6666666.757261.peg.1833, fig|6666666.757261.peg.4398, fig|6666666.757261.peg.2811, fig|6666666.757261.peg.3799, fig|6666666.757261.peg.1340, fig|6666666.757261.peg.1643, fig|6666666.757261.peg.2056, fig|6666666.757261.peg.2055, fig|6666666.757261.peg.4657

Subsystem: Sphingolipid metabolism